Phenylpropanoid biosynthesis in Synechococcus sp. (strain CC9311)
Subsystem of Path2Models BMID000000140655, a genome-scale metabolic model of Synechococcus sp. (strain CC9311). It holds 1 reaction and 1 gene.
The model assigns no subsystems; reactions are grouped by the KEGG pathway of their KEGG reaction, so a group may be only a fragment of its pathway. Arrows are two-way because the pipeline did not curate directions.

- diphosphate(3-) + AMP + feruloyl-CoA ⇌ CoA + ATP + ferulate in the intracellular. Ferulate:CoA ligase (AMP-forming) (EC 6.2.1.12, 6.2.1.34), encoded by MetaCyc_GIVP_1471_MONOMER.